One subsystem of LPlantarum (Anna-cell/mimeco), a genome-scale metabolic model of an organism or community that the file does not name: 11 reactions and 2 genes.

1. 4-hydroxybenzaldehyde:NAD+ oxidoreductase, EC 1.2.1.28
   H2O + NAD + p-Hydroxybenzaldehyde <=> 2 H+ + NADH + 4-Hydroxybenzoate  (cytosol)
   Genes: WP_003642338.1
   KEGG R01293; MetaNetX MNXR105209

2. 4-Hydroxybenzaldehyde:NADP+ oxidoreductase, EC 1.2.1.7
   H2O + NADP + p-Hydroxybenzaldehyde <=> 2 H+ + NADPH + 4-Hydroxybenzoate  (cytosol)
   Genes: WP_022638535.1
   KEGG R01294; MetaNetX MNXR106904

3. Benzaldehyde:NAD+ oxidoreductase, EC 1.2.1.28
   H2O + NAD + Benzaldehyde <=> 2 H+ + NADH + Benzoate  (cytosol)
   KEGG R01419, R01486; MetaNetX MNXR96365

4. benzaldehyde:NADP+ oxidoreductase, EC 1.2.1.7
   H2O + NADP + Benzaldehyde <=> 2 H+ + NADPH + Benzoate  (cytosol)
   Genes: WP_022638535.1
   KEGG R01420; MetaNetX MNXR106982

5. p-Methylbenzaldehyde:NADP+ oxidoreductase, EC 1.2.1.28
   H2O + NADP + p-Tolualdehyde <=> 2 H+ + NADPH + Toluate  (cytosol)
   Genes: WP_003642338.1 or WP_022638535.1
   KEGG R05289; MetaNetX MNXR109459

6. Benzaldehyde dehydrogenase, EC 1.2.1.7
   H2O + NAD + p-Tolualdehyde <=> 2 H+ + NADH + Toluate  (cytosol)
   Genes: WP_022638535.1
   MetaNetX MNXR95031

7. rxn03934, EC 1.2.1.28
   H2O + NADP + o-Tolualdehyde <=> 2 H+ + NADPH + o-Toluate  (cytosol)
   Genes: WP_003642338.1 or WP_022638535.1
   KEGG R05663; MetaNetX MNXR109745

8. rxn03935, EC 1.2.1.28
   H2O + NADP + m-Tolualdehyde <=> 2 H+ + NADPH + m-toluate  (cytosol)
   Genes: WP_003642338.1 or WP_022638535.1
   KEGG R05664; MetaNetX MNXR109746

9. Benzaldehyde dehydrogenase, EC 1.2.1.7
   H2O + NAD + m-Tolualdehyde <=> 2 H+ + NADH + m-toluate  (cytosol)
   Genes: WP_022638535.1
   MetaNetX MNXR94915

10. 3-hydroxybenzaldehyde:NADP+ oxidoreductase, EC 1.2.1.7
   H2O + NADP + 3-Hydroxybenzaldehyde <=> 2 H+ + NADPH + 3-Hydroxybenzoate  (cytosol)
   Genes: WP_022638535.1
   KEGG R07666; MetaNetX MNXR111261

11. 3-hydroxybenzaldehyde:NAD+ oxidoreductase, EC 1.2.1.28
   H2O + NAD + 3-Hydroxybenzaldehyde <=> 2 H+ + NADH + 3-Hydroxybenzoate  (cytosol)
   Genes: WP_003642338.1
   KEGG R07667; MetaNetX MNXR111262

Genes: WP_003642338.1, WP_022638535.1

Subsystem: mandelate degradation I